170187.11 (emmamglass/PATHGENN): Pyrimidine metabolism
Organism: Streptococcus pneumoniae TIGR4
55 reactions and 48 genes.
The model file names no subsystems; reactions are grouped by the subsystem or pathway that their identifiers have in BiGG, VMH, KEGG or MetaCyc, so a group may be only a fragment of its pathway.
Identifiers like spn:SP_1275 are KEGG genes, often of other species, which seem to stand in for this genome's matching genes.

1. CARBPSYN-RXN, EC 6.3.5.5
   H2O + 2 ATP + L-Glutamine + H2CO3 → Carbamoylphosphate + 2 ADP + Phosphate + L-Glutamate + 2 H+  (cytosol)
   Genes: haxi:HAALTHF_04080n or spn:SP_1275 or spn:SP_1276

2. ASPCARBTRANS-RXN, EC 2.1.3.2
   L-Aspartate + Carbamoylphosphate → Phosphate + H+ + N-Carbamoyl-L-aspartate  (cytosol)
   Genes: spn:SP_1277

3. Dihydroorotase, EC 3.5.2.3
   N-Carbamoyl-L-aspartate + H+ ⇌ H2O + S-Dihydroorotate  (cytosol)
   Genes: spn:SP_1167

4. (S)-Dihydroorotate:Nad+ Oxidoreductase, EC 1.3.1.14, 1.3.3.2
   S-Dihydroorotate + NAD ⇌ Orotate + NADH + H+  (cytosol)
   Genes: spn:SP_0964 or pmx:PERMA_0405

5. OPRT, EC 2.4.2.10
   PPi + H+ + Orotidylic acid ⇌ PRPP + Orotate  (cytosol)
   Genes: spn:SP_0702

6. UMP diphosphorylase, EC 2.4.2.9
   Uracil + PRPP → PPi + H+ + UMP  (cytosol)
   Genes: spn:SP_1278 or snx:SPNOXC06750

7. Ump Kinase, EC 2.7.4.14, 2.7.4.22, 2.7.4.4
   UMP + ATP + H+ ⇌ ADP + UDP  (cytosol)
   Genes: spn:SP_1603 or snv:SPNINV200_08630

8. ITP:uridine 5'-phosphotransferase, EC 2.7.1.48
   Uridine + ITP ⇌ IDP + H+ + UMP  (cytosol)
   Genes: spd:SPD_0191 or spn:SP_1208

9. ITP:cytidine 5'-phosphotransferase, EC 2.7.1.48
   ITP + Cytidine ⇌ CMP + H+ + IDP  (cytosol)
   Genes: spd:SPD_0191 or spn:SP_1208

10. dUTP:uridine 5'-phosphotransferase, EC 2.7.1.48
   Uridine + dUTP ⇌ H+ + UMP + dUDP  (cytosol)
   Genes: spd:SPD_0191 or spn:SP_1208

11. dGTP:uridine 5'-phosphotransferase, EC 2.7.1.48
   dGTP + Uridine ⇌ H+ + UMP + dGDP  (cytosol)
   Genes: spd:SPD_0191 or spn:SP_1208

12. GTP:uridine 5'-phosphotransferase, EC 2.7.1.48
   GTP + Uridine ⇌ GDP + H+ + UMP  (cytosol)
   Genes: spd:SPD_0191 or spn:SP_1208

13. UTP:uridine 5'-phosphotransferase, EC 2.7.1.48
   UTP + Uridine ⇌ UDP + H+ + UMP  (cytosol)
   Genes: spd:SPD_0191 or spn:SP_1208

14. dCTP:uridine 5'-phosphotransferase, EC 2.7.1.48
   Uridine + dCTP ⇌ H+ + UMP + dCDP  (cytosol)
   Genes: spd:SPD_0191 or spn:SP_1208

15. dTTP:uridine 5'-phosphotransferase, EC 2.7.1.48
   Uridine + TTP ⇌ H+ + UMP + dTDP  (cytosol)
   Genes: spd:SPD_0191 or spn:SP_1208

16. ATP:uridine 5'-phosphotransferase, EC 2.7.1.48
   ATP + Uridine ⇌ ADP + H+ + UMP  (cytosol)
   Genes: spd:SPD_0191 or spn:SP_1208

17. dATP:uridine 5'-phosphotransferase, EC 2.7.1.48
   dATP + Uridine ⇌ H+ + UMP + dADP  (cytosol)
   Genes: spd:SPD_0191 or spn:SP_1208

18. dATP:cytidine 5'-phosphotransferase, EC 2.7.1.48
   dATP + Cytidine ⇌ CMP + H+ + dADP  (cytosol)
   Genes: spd:SPD_0191 or spn:SP_1208

19. Thymidylate Kinase, EC 2.7.4.12, 2.7.4.13, 2.7.4.9
   dTMP + ATP + H+ ⇌ dTDP + ADP  (cytosol)
   Genes: spn:SP_0935 or plan:A1s21148_00165

20. dTTP:cytidine 5'-phosphotransferase, EC 2.7.1.48
   TTP + Cytidine ⇌ CMP + H+ + dTDP  (cytosol)
   Genes: spd:SPD_0191 or spn:SP_1208

21. Dtdp Phosphotransferase, EC 2.7.4.6
   ATP + dTDP ⇌ ADP + TTP  (cytosol)
   Genes: spn:SP_1959

22. 2'-Deoxycytidine diphosphate:oxidized-thioredoxin 2'-oxidoreductase, EC 1.17.4.1
   CDP + trdrd ⇌ dCDP + H2O + trdox  (cytosol)
   Genes: abi:Aboo_1160 or jpo:G7058_09485 or spn:SP_1180 or cmu:TC_0214 or spn:SP_1179

23. Cytidylate Kinase, EC 2.7.4.14, 2.7.4.25
   dCMP + ATP + H+ ⇌ ADP + dCDP  (cytosol)
   Genes: spn:SP_1603

24. dCTP:cytidine 5'-phosphotransferase, EC 2.7.1.48
   dCTP + Cytidine ⇌ CMP + H+ + dCDP  (cytosol)
   Genes: spd:SPD_0191 or spn:SP_1208

25. Dcdp Phosphotransferase, EC 2.7.4.6
   ATP + dCDP ⇌ ADP + dCTP  (cytosol)
   Genes: spn:SP_1959

26. 2'-Deoxyuridine 5'-diphosphate:oxidized-thioredoxin, EC 1.17.4.1
   UDP + trdrd ⇌ dUDP + trdox + H2O  (cytosol)
   Genes: abi:Aboo_1160 or jpo:G7058_09485 or spn:SP_1180 or cmu:TC_0214 or spn:SP_1179

27. ATP:dUMP phosphotransferase, EC 2.7.4.4, 2.7.4.9
   ATP + H+ + dUMP ⇌ ADP + dUDP  (cytosol)
   Genes: spn:SP_0935 or plan:A1s21148_00165

28. dUTP:cytidine 5'-phosphotransferase, EC 2.7.1.48
   dUTP + Cytidine ⇌ CMP + H+ + dUDP  (cytosol)
   Genes: spd:SPD_0191 or spn:SP_1208

29. Dudp Phosphotransferase, EC 2.7.4.6
   ATP + dUDP ⇌ ADP + dUTP  (cytosol)
   Genes: spn:SP_1959

30. Dutp Pyrophosphatase, EC 3.6.1.19, 3.6.1.23
   dUTP + H2O → dUMP + PPi + 2 H+  (cytosol)
   Genes: sjj:SPJ_1785 or spn:SP_0021 or htq:FRZ44_51300 or ntr:B0W44_04475 or hadh:FRZ61_49710

31. 5,10-Methylenetetrahydrofolate:dUMP C-methyltransferase, EC 2.1.1.45
   5-10-Methylenetetrahydrofolate + dUMP → Dihydrofolate + dTMP  (cytosol)
   Genes: spn:SP_0669

32. ATP:thymidine 5'-phosphotransferase, EC 2.7.1.21
   Thymidine + ATP ⇌ dTMP + ADP + H+  (cytosol)
   Genes: spn:SP_1018

33. Dcmp Aminohydrolase, EC 3.5.4.12
   H2O + H+ + dCMP ⇌ NH3 + dUMP  (cytosol)
   Genes: spn:SP_0744

34. ATP:deoxyuridine 5'-phosphotransferase, EC 2.7.1.21
   ATP + Deoxyuridine ⇌ ADP + H+ + dUMP  (cytosol)
   Genes: spn:SP_1018

35. Thioredoxin Reductase (Nadph), EC 1.6.4.5, 1.8.1.9
   NADPH + H+ + trdox ⇌ NADP + trdrd  (cytosol)
   Genes: sphe:GFH32_17950 or msal:DSM43276_02439 or pasa:BAOM_2122 or spn:SP_1458 or bprc:D521_1445

36. dGTP:cytidine 5'-phosphotransferase, EC 2.7.1.48
   dGTP + Cytidine ⇌ CMP + H+ + dGDP  (cytosol)
   Genes: spd:SPD_0191 or spn:SP_1208

37. Dihydroorotate Dehydrogenase (Ambiguous), EC 1.3.3.1, 1.3.98.1
   O2 + S-Dihydroorotate → H2O2 + Orotate  (cytosol)
   Genes: spn:SP_0764

38. Cytidylate Kinase, EC 2.7.4.14, 2.7.4.25
   ATP + CMP + H+ ⇌ ADP + CDP  (cytosol)
   Genes: spn:SP_1603

39. ATP:CDP phosphotransferase, EC 2.7.4.6
   ATP + CDP ⇌ ADP + CTP  (cytosol)
   Genes: spn:SP_1959

40. ODCase, EC 4.1.1.23
   Orotidylic acid + H+ → CO2 + UMP  (cytosol)
   Genes: spn:SP_0701

41. ATP:UDP phosphotransferase, EC 2.7.4.6
   ATP + UDP ⇌ ADP + UTP  (cytosol)
   Genes: spn:SP_1959

42. UTP:cytidine 5'-phosphotransferase, EC 2.7.1.48
   UTP + Cytidine ⇌ UDP + CMP + H+  (cytosol)
   Genes: spd:SPD_0191 or spn:SP_1208

43. CTP synthase, EC 6.3.4.2
   H2O + ATP + L-Glutamine + UTP → ADP + Phosphate + L-Glutamate + CTP + 2 H+  (cytosol)
   Genes: spn:SP_0494

44. Utp:Ammonia Ligase (Adp-Forming), EC 6.3.4.2
   ATP + NH3 + UTP → ADP + Phosphate + CTP + 2 H+  (cytosol)
   Genes: spn:SP_0494

45. Atp:2'-Deoxy-5-Hydroxymethylcytidine-5'-Diphosphate Phosphotransferase, EC 2.7.4.6
   2'-Deoxy-5-hydroxymethylcytidine-5'-diphosphate + ATP ⇌ 2'-Deoxy-5-hydroxymethylcytidine-5'-triphosphate + ADP  (cytosol)
   Genes: spn:SP_1959

46. Deoxycytidine aminohydrolase, EC 3.5.4.14, 3.5.4.5
   Deoxycytidine + H2O + H+ ⇌ NH3 + Deoxyuridine  (cytosol)
   Genes: spn:SP_0844 or fpr:FP2_09840 or sans:DK43_08140 or sagp:V193_04415

47. deoxyuridine:orthophosphate 2-deoxy-D-ribosyltransferase, EC 2.4.2.1, 2.4.2.23, 2.4.2.3
   Deoxyuridine + Phosphate ⇌ Uracil + deoxyribose-1-phosphate  (cytosol)
   Genes: spn:SP_0831 or spn:SP_0842 or psyt:DSAG12_03462 or spn:SP_0835

48. Uridine:Phosphate Alpha-D-Ribosyltransferase, EC 2.4.2.2, 2.4.2.3
   Phosphate + Uridine ⇌ Uracil + Ribose 1-phosphate  (cytosol)
   Genes: spn:SP_0842 or psyt:DSAG12_03462

49. Cytidine:orthophosphate alpha-D-ribosyltransferase, EC 2.4.2.2
   Cytosine + Ribose 1-phosphate → Phosphate + Cytidine  (cytosol)
   Genes: spn:SP_0842

50. ATP:cytidine 5'-phosphotransferase, EC 2.7.1.-, 2.7.1.213, 2.7.1.48
   ATP + Cytidine ⇌ ADP + CMP + H+  (cytosol)
   Genes: spd:SPD_0191 or spn:SP_1208

51. GTP:cytidine 5'-phosphotransferase, EC 2.7.1.-, 2.7.1.48
   GTP + Cytidine ⇌ GDP + CMP + H+  (cytosol)
   Genes: spd:SPD_0191 or spn:SP_1208

52. Cytidine Deaminase, EC 3.5.4.5
   H2O + H+ + Cytidine ⇌ NH3 + Uridine  (cytosol)
   Genes: spn:SP_0844 or fpr:FP2_09840 or sans:DK43_08140 or sagp:V193_04415

53. Thymidine:Phosphate Deoxy-Alpha-D-Ribosyltransferase, EC 2.4.2.2, 2.4.2.4
   Thymidine + Phosphate ⇌ Thymine + deoxyribose-1-phosphate  (cytosol)
   Genes: spn:SP_0842

54. 3-Hydroxypropionate:Nadp+ Oxidoreductase, EC 1.1.1.-, 1.1.1.298
   Hydracrylic acid + NADP ⇌ 3-Oxopropanoate + NADPH + H+  (cytosol)
   Genes: snx:SPNOXC16810

55. P1,P4-Bis(5'-Uridyl)-Tetraphosphate Uridylohydrolase, EC 3.6.1.17
   UppppU + H2O → UTP + H+ + UMP  (cytosol)
   Genes: ttn:TTX_1445